reduced_model_S28 (LewisLabUCSD/iCHO3K): GLUTAMATE METABOLISM
Organism: an organism or community that the file does not name
8 reactions and 11 genes.

reaction | equation | compartment | EC | gene rule | PMID
GLUNm: glutaminase (mitochondrial) | h2o + l-glutamine -> ammonium + l-glutamate(1-) | mitochondrion | 1.4.1.13, 1.4.7.1, 3.5.1.2 | Gls or Gls2 | -
GLUDxm: glutamate dehydrogenase (NAD) (mitochondrial) | h2o + l-glutamate(1-) + NAD+ <-> ammonium + H+ + 2-oxoglutarate + NADH | mitochondrion | - | Glud1 | -
GLUDym: glutamate dehydrogenase (NADP), mitochondrial | h2o + l-glutamate(1-) + NADP+ <-> ammonium + H+ + 2-oxoglutarate + NADPH | mitochondrion | 1.4.1.13, 1.4.1.3, 1.4.1.4 | Glud1 | -
GTHO: glutathione oxidoreductase | H+ + NADPH + oxidized glutathione -> 2 reduced glutathione + NADP+ | cytosol | - | Gsr | -
GTHOm: glutathione oxidoreductase | H+ + NADPH + oxidized glutathione -> NADP+ + 2 reduced glutathione | mitochondrion | 1.8.1.7 | Gsr | -
r0464: 4-Aminobutyraldehyde:NAD+ oxidoreductase Urea cycle and metabolism of amino groups EC:1.2.1.3 | h2o + NADP+ + 4-aminobutanal <-> 2 H+ + NADPH + 4-aminobutanoate | mitochondrion | - | LOC100757658 or Aldh2 or Aldh1b1 or Aldh9a1 or Aldh7a1 | -
GLNS: glutamine synthetase | atp c10h12n5o13p3 + ammonium + l-glutamate(1-) -> H+ + l-glutamine + phosphate + adp c10h12n5o10p2 | cytosol | 6.3.1.2 | Glul or LOC100689337 | -
GLUN: glutaminase | h2o + l-glutamine -> ammonium + l-glutamate(1-) | cytosol | 1.4.1.13, 1.4.7.1, 3.5.1.2 | Gls | -